One subsystem of Published model iNJ661, a genome-scale metabolic model of Mycobacterium tuberculosis H37Rv: 1 reaction.
The model file names no subsystems; reactions are grouped by the subsystem or pathway that their identifiers have in BiGG, VMH, KEGG or MetaCyc, so a group may be only a fragment of its pathway.

- Iron(II) mycobactin T + sirohydrochlorin -> 3 H+ + mycobactin T + Siroheme in the cytosol. sirohydrochlorin ferrochelatase (mycobactin), no gene assigned.

Subsystem: Porphyrin Metabolism